One subsystem of AGORA2 Escherichia coli JB1 95, a genome-scale metabolic model of Escherichia coli JB1 95, version 2.01: 6 reactions and 2 genes.

1. 7-alpha-hydroxysteroid dehydrogenase
   Cholate + NAD+ <=> 3alpha,12alpha-Dihydroxy-7-oxo-5beta-cholanate + H+ + NADH  (cytosol)

2. 7-alpha hydroxysteroid dehydrogenase, NAD+ dependent, cholate specific, periplasmatic
   Cholate [periplasm] + NAD+ [cytosol] <=> 3alpha,12alpha-Dihydroxy-7-oxo-5beta-cholanate [periplasm] + H+ [cytosol] + NADH [cytosol]

3. 7-alpha hydroxysteroid dehydrogenase, NAD+ dependent, chenodeoxycholate specific, periplasmatic
   chenodeoxycholate [periplasm] + NAD+ [cytosol] <=> 7-Dehydrochenodeoxycholate [periplasm] + H+ [cytosol] + NADH [cytosol]

4. Glycodeoxycholate hydrolysis by bile salt hydrolase (EC 3.5.1.24), periplasmatic
   Glycodeoxycholic Acid + H2O => deoxycholic acid + Glycine + H+  (periplasm)

5. rxn03289
   3alpha,7alpha,12alpha,24-Tetrahydroxy-5beta-cholestanoyl-CoA + NAD+ <=> 3alpha,7alpha,12alpha-trihydroxy-24-oxo-5beta-cholestan-26-oyl-CoA(4-) + H+ + NADH  (cytosol)
   Genes: ECJB195_RS02440 or ECJB195_RS24730

6. Taurodeoxycholate hydrolysis by bile salt hydrolase (EC 3.5.1.24), periplasmatic
   H2O + Taurodeoxycholic acid => deoxycholic acid + Taurine  (periplasm)

Genes: ECJB195_RS02440, ECJB195_RS24730

Subsystem: Bile acid metabolism